Fatty acid elongation in Acidovorax sp. KKS102
Subsystem of Path2Models BMID000000142105, a genome-scale metabolic model of Acidovorax sp. KKS102. It holds 14 reactions and 23 genes.
The model assigns no subsystems; reactions are grouped by the KEGG pathway of their KEGG reaction, so a group may be only a fragment of its pathway. Arrows are two-way because the pipeline did not curate directions.

1. butanoyl-CoA:acetyl-CoA C-butanoyltransferase, EC 2.3.1.155, 2.3.1.16, 2.3.1.9
   CoA + 3-oxohexanoyl-CoA ⇌ acetyl-CoA(4-) + butanoyl-CoA  (intracellular)
   Genes: C380_03365 or C380_03940 or C380_12285 or C380_13370 or C380_20075 or C380_20660
   KEGG R01177

2. (S)-hydroxyhexanoyl-CoA:NAD+ oxidoreductase, EC 1.1.1.211, 1.1.1.35
   H(+) + NADH(2-) + 3-oxohexanoyl-CoA ⇌ (S)-3-hydroxyhexanoyl-CoA + NAD(+)  (intracellular)
   Genes: C380_03275 or C380_03360 or C380_03935 or C380_13375
   KEGG R04748

3. (S)-Hydroxyhexanoyl-CoA hydro-lyase, EC 4.2.1.-, 4.2.1.17, 4.2.1.74
   H2O + trans-hex-2-enoyl-CoA ⇌ (S)-3-hydroxyhexanoyl-CoA  (intracellular)
   Genes: C380_03360 or C380_03410 or C380_12830 or C380_14485 or C380_19765
   KEGG R04749

4. (S)-hydroxyoctanoyl-CoA:NAD+ oxidoreductase, EC 1.1.1.211, 1.1.1.35
   H(+) + NADH(2-) + 3-oxooctanoyl-CoA ⇌ (S)-3-hydroxyoctanoyl-CoA + NAD(+)  (intracellular)
   Genes: C380_03275 or C380_03360 or C380_03935 or C380_13375
   KEGG R04745

5. (S)-Hydroxyoctanoyl-CoA hydro-lyase, EC 4.2.1.17, 4.2.1.74
   H2O + trans-oct-2-enoyl-CoA ⇌ (S)-3-hydroxyoctanoyl-CoA  (intracellular)
   Genes: C380_03360 or C380_03410 or C380_12830 or C380_14485 or C380_19765
   KEGG R04746

6. (S)-hydroxydecanoyl-CoA:NAD+ oxidoreductase, EC 1.1.1.211, 1.1.1.35
   H(+) + NADH(2-) + 3-oxodecanoyl-CoA ⇌ (S)-3-hydroxydecanoyl-CoA + NAD(+)  (intracellular)
   Genes: C380_03275 or C380_03360 or C380_03935 or C380_13375
   KEGG R04743

7. (S)-Hydroxydecanoyl-CoA hydro-lyase, EC 4.2.1.17, 4.2.1.74
   H2O + trans-dec-2-enoyl-CoA ⇌ (S)-3-hydroxydecanoyl-CoA  (intracellular)
   Genes: C380_03360 or C380_03410 or C380_12830 or C380_14485 or C380_19765
   KEGG R04744

8. (S)-3-hydroxydodecanoyl-CoA:NAD+ oxidoreductase, EC 1.1.1.211, 1.1.1.35
   H(+) + NADH(2-) + 3-oxolauroyl-CoA ⇌ (S)-3-hydroxylauroyl-CoA + NAD(+)  (intracellular)
   Genes: C380_03275 or C380_03360 or C380_03935 or C380_13375
   KEGG R04741

9. (S)-3-Hydroxydodecanoyl-CoA hydro-lyase, EC 4.2.1.17, 4.2.1.74
   H2O + trans-dodec-2-enoyl-CoA(4-) ⇌ (S)-3-hydroxylauroyl-CoA  (intracellular)
   Genes: C380_03360 or C380_03410 or C380_12830 or C380_14485 or C380_19765
   KEGG R04170

10. (S)-3-Hydroxytetradecanoyl-CoA:NAD+ oxidoreductase, EC 1.1.1.211, 1.1.1.35
   H(+) + NADH(2-) + 3-oxotetradecanoyl-CoA ⇌ (S)-3-hydroxytetradecanoyl-CoA + NAD(+)  (intracellular)
   Genes: C380_03275 or C380_03360 or C380_03935 or C380_13375
   KEGG R04739

11. (S)-3-Hydroxytetradecanoyl-CoA hydro-lyase, EC 4.2.1.17, 4.2.1.74
   H2O + trans-tetradec-2-enoyl-CoA ⇌ (S)-3-hydroxytetradecanoyl-CoA  (intracellular)
   Genes: C380_03360 or C380_03410 or C380_12830 or C380_14485 or C380_19765
   KEGG R04740

12. (S)-3-Hydroxyhexadecanoyl-CoA:NAD+ oxidoreductase, EC 1.1.1.211, 1.1.1.35
   H(+) + NADH(2-) + 3-oxopalmitoyl-CoA(4-) ⇌ NAD(+) + (S)-3-hydroxypalmitoyl-CoA  (intracellular)
   Genes: C380_03275 or C380_03360 or C380_03935 or C380_13375
   KEGG R04737

13. (S)-3-Hydroxyhexadecanoyl-CoA hydro-lyase, EC 4.2.1.17, 4.2.1.74
   H2O + (E)-hexadec-2-enoyl-CoA ⇌ (S)-3-hydroxypalmitoyl-CoA  (intracellular)
   Genes: C380_03360 or C380_03410 or C380_12830 or C380_14485 or C380_19765
   KEGG R04738

14. Palmitoyl-CoA hydrolase, EC 3.1.2.2, 3.1.2.22
   H2O + palmitoyl-CoA ⇌ H(+) + palmitate + CoA  (intracellular)
   Genes: C380_03425 or C380_11150 or C380_00030 or C380_00325 or C380_02255 or C380_02710 or C380_03385 or C380_12105 or C380_22580
   KEGG R01274

Genes: C380_03365, C380_03940, C380_12285, C380_13370, C380_20075, C380_20660, C380_03275, C380_03360, C380_03935, C380_13375, C380_03410, C380_12830, C380_14485, C380_19765, C380_03425, C380_11150, C380_00030, C380_00325, C380_02255, C380_02710, C380_03385, C380_12105, C380_22580